One subsystem of iSDY_1059 (pascalaldo/bigg_models_data), a genome-scale metabolic model of an organism or community that the file does not name: 21 reactions and 22 genes.
The model file names no subsystems; reactions are grouped by the subsystem or pathway that their identifiers have in BiGG, VMH, KEGG or MetaCyc, so a group may be only a fragment of its pathway.

reaction | equation | compartment | EC | gene rule | PMID
3-deoxy-D-arabino-heptulosonate 7-phosphate synthetase | D-Erythrose 4-phosphate + H2O + Phosphoenolpyruvate → 2-Dehydro-3-deoxy-D-arabino-heptonate 7-phosphate + Phosphate | cytosol | 2.5.1.54 | SDY_2765 or SDY_0701 or SDY_1798 | -
3-dehydroquinate synthase | 2-Dehydro-3-deoxy-D-arabino-heptonate 7-phosphate → 3-Dehydroquinate + Phosphate | cytosol | 4.2.3.4 | SDY_3690 | -
3-dehydroquinate dehydratase, irreversible | 3-Dehydroquinate → 3-Dehydroshikimate + H2O | cytosol | 4.2.1.10 | SDY_1474 | -
shikimate dehydrogenase | 3-Dehydroshikimate + H+ + NADPH ⇌ NADP+ + Shikimate | cytosol | 1.1.1.25, 1.1.1.282 | SDY_1475 or SDY_3458 | -
shikimate kinase | ATP + Shikimate → ADP + H+ + Shikimate 5-phosphate | cytosol | 2.7.1.71 | SDY_3689 or SDY_0355 | -
3-phosphoshikimate 1-carboxyvinyltransferase | Phosphoenolpyruvate + Shikimate 5-phosphate ⇌ 5-O-(1-Carboxyvinyl)-3-phosphoshikimate + Phosphate | cytosol | 2.5.1.19 | SDY_2353 | -
chorismate synthase | 5-O-(1-Carboxyvinyl)-3-phosphoshikimate → chorismate + Phosphate | cytosol | 4.2.3.5 | SDY_2528 | -
anthranilate synthase | chorismate + L-Glutamine → Anthranilate + L-Glutamate + H+ + Pyruvate | cytosol | 4.1.3.27 | SDY_1331 and SDY_1332 | -
acetyl-CoA:anthranilate acetyltransferase | Acetyl-CoA + Anthranilate → N-Acetylanthranilate + CoA | cytosol | - | nhoA | -
anthranilate phosphoribosyltransferase | Anthranilate + 5-Phospho-alpha-D-ribose 1-diphosphate → Diphosphate + N-(5-Phospho-D-ribosyl)anthranilate | cytosol | 2.4.2.18 | SDY_1331 | -
phosphoribosylanthranilate isomerase (irreversible) | N-(5-Phospho-D-ribosyl)anthranilate → 1-(2-Carboxyphenylamino)-1-deoxy-D-ribulose 5-phosphate | cytosol | 5.3.1.24 | SDY_1330 | -
indole-3-glycerol-phosphate synthase | 1-(2-Carboxyphenylamino)-1-deoxy-D-ribulose 5-phosphate + H+ → C'-(3-Indolyl)-glycerol 3-phosphate + CO2 + H2O | cytosol | 4.1.1.48 | SDY_1330 | -
tryptophan synthase (indoleglycerol phosphate) | C'-(3-Indolyl)-glycerol 3-phosphate + L-Serine → Glyceraldehyde 3-phosphate + H2O + L-Tryptophan | cytosol | 4.2.1.20 | SDY_1328 and SDY_1329 | -
tryptophan synthase (indoleglycerol phosphate) | C'-(3-Indolyl)-glycerol 3-phosphate → Glyceraldehyde 3-phosphate + Indole | cytosol | 4.1.2.8, 4.2.1.20 | SDY_1328 and SDY_1329 | -
tryptophan synthase (indole) | Indole + L-Serine → H2O + L-Tryptophan | cytosol | 4.2.1.122, 4.2.1.20 | SDY_1328 and SDY_1329 | -
phenylalanine transaminase | 2-Oxoglutarate + L-Phenylalanine ⇌ L-Glutamate + Phenylpyruvate | cytosol | 2.6.1.1, 2.6.1.5, 2.6.1.57 | SDY_4520 or SDY_2329 or SDY_3978 | -
tyrosine transaminase | 2-Oxoglutarate + L-Tyrosine ⇌ 3-(4-Hydroxyphenyl)pyruvate + L-Glutamate | cytosol | 2.6.1.1, 2.6.1.5, 2.6.1.57 | SDY_4520 or SDY_2329 | -
chorismate mutase | chorismate → Prephenate | cytosol | 5.4.99.5 | SDY_2767 or SDY_2766 | -
prephenate dehydrogenase | NAD+ + Prephenate → 3-(4-Hydroxyphenyl)pyruvate + CO2 + NADH | cytosol | 1.3.1.12 | SDY_2766 | -
prephenate dehydratase | H+ + Prephenate → CO2 + H2O + Phenylpyruvate | cytosol | 4.2.1.51, 4.2.1.91 | SDY_2767 | -
Quinate dehydrogenase | NAD+ + Quinate ⇌ 3-Dehydroquinate + 2 H+ + NADH | cytosol | 1.1.1.24, 1.1.1.282 | SDY_1475 | -

Subsystem: Tyrosine, Tryptophan, and Phenylalanine Metabolism